1263001.0 (lanl/friendlyNets): Exchange and demand reactions
Organism: Firmicutes bacterium CAG:114
73 reactions.

Boundary reactions, extracellular space, both ways: L-methionine R-oxide; Pb; L-Proline; Na+; Cd2+; Cbl; L-Glutamate; Cu2+; L-Leucine; H+; chromate; Cys-Gly; L-Arginine; Ornithine; hexanesulfonate; K+; Phosphate; L-Methionine; ethanesulfonate; Taurine; Spermidine; D-Methionine; L-Aspartate; L-Alanine; Gly-Cys; Putrescine; Riboflavin; D-Alanine; Glycine; Fe2+; Isethionate; butanesulfonate; BET; Formate; Co2+; L-Methionine S-oxide; Hg2+; L-Cysteate; MOPS; Sulfoacetate; Mg; L-Isoleucine; BIOT; Vitamin B12; methanesulfonate; Uracil; L-Valine; Ciliatine; Calomide; Ala-Ala; H2O; fe3; O2; CO2.

Boundary reactions, cytosol, leaves the system: S-Adenosyl-4-methylthio-2-oxobutanoate; Biomass; glycogen(n-1).

Boundary reactions, extracellular space, enters the system: NADP; Thiamin; Mn2+; Deoxyadenosine; Folate; Nicotinamide ribonucleotide; L-Tryptophan; AMP; GSH; Zn2+; Ca2+; Heme; Glycogen; Cl-; Deoxyguanosine; 1,2-Diacyl-sn-glycerol dioctadecanoyl.